AGORA2 Parabacteroides sp HGS0025: Cell wall biosynthesis
Organism: Parabacteroides sp HGS0025
39 reactions and 27 genes.
Reactions are grouped by the subsystem they have in other AGORA2 strains.

1. N-acetylmuramate 6-phosphate hydrolase (ACM6PH), EC 4.2.1.126
   N-acetylmuramate 6-phosphate + H2O -> N-acetyl-D-glucosamine 6-phosphate(2-) + D-lactate  (cytoplasm)
   Genes: HMPREF1212_RS23790

2. N-Acetyl-D-glucosamine(anhydrous)N-Acetylmuramyl-tripeptide amidase (AGM3PA)
   N-Acetyl-D-glucosamine(anhydrous)N-Acetylmuramyl-tripeptide + H2O -> L-alanine-D-glutamate-meso-2,6-diaminoheptanedioate + N-Acetyl-D-glucosamine(anhydrous)N-Acetylmuramic acid  (cytoplasm)
   Genes: HMPREF1212_RS17770 or HMPREF1212_RS23465

3. N-Acetyl-D-glucosamine(anhydrous)N-Acetylmuramyl-tetrapeptide amidase (AGM4PA)
   N-Acetyl-D-glucosamine(anhydrous)N-Acetylmuramyl-tetrapeptide + H2O -> L-alanine-D-glutamate-meso-2,6-diaminoheptanedioate-D-alanine + N-Acetyl-D-glucosamine(anhydrous)N-Acetylmuramic acid  (cytoplasm)
   Genes: HMPREF1212_RS17770 or HMPREF1212_RS23465

4. anhydrous-N-Acetylmuramyl-tripeptide amidase (AM3PA)
   1,6-anhydrous-N-Acetylmuramyl-tripeptide + H2O -> L-alanine-D-glutamate-meso-2,6-diaminoheptanedioate + 1,6-anhydrous-N-Acetylmuramate  (cytoplasm)
   Genes: HMPREF1212_RS23465 or HMPREF1212_RS17770

5. anhydrous-N-Acetylmuramyl-tetrapeptide amidase (AM4PA)
   1,6-anhydrous-N-Acetylmuramyl-tetrapeptide + H2O -> L-alanine-D-glutamate-meso-2,6-diaminoheptanedioate-D-alanine + 1,6-anhydrous-N-Acetylmuramate  (cytoplasm)
   Genes: HMPREF1212_RS17770 or HMPREF1212_RS23465

6. glucosamine-1-phosphate N-acetyltransferase (G1PACT), EC 2.3.1.157
   Acetyl-CoA + D-Glucosamine 1-phosphate -> N-Acetyl-D-glucosamine 1-phosphate + CoA + H+  (cytoplasm)

7. glutamine synthetase (uaaAgld) (GLNSP1), EC 6.3.1.2
   ATP + Ammonium + Undecaprenyl-diphospho-N-acetylmuramoyl-(N-acetylglucosamine)-L-alanyl-D-glutamyl-L-lysyl-D-alanyl-D-alanine -> ADP + H+ + phosphate + Undecaprenyl-diphospho-N-acetylmuramoyl-(N-acetylglucosamine)-L-alanyl-D-glutaminyl-L-lysyl-D-alanyl-D-alanine  (cytoplasm)
   Genes: HMPREF1212_RS05375

8. murein D,D-carboxypeptidase (murein5px4p) (periplasm) (MDDCP1)
   H2O + two disacharide linked murein units, pentapeptide crosslinked tetrapeptide (A2pm->D-ala) (middle of chain) <-> D-alanine + two disacharide linked murein units, tetrapeptide corsslinked tetrapeptide (A2pm->D-ala) (middle of chain)  (cytoplasm)
   Genes: HMPREF1212_RS10760 or HMPREF1212_RS18395

9. murein D,D-carboxypeptidase (murein5p4p) (periplasm) (MDDCP4)
   H2O + two linked disacharide pentapeptide and tetrapeptide murein units (uncrosslinked, middle of chain) <-> D-alanine + two linked disacharide tetrapeptide murein units (uncrosslinked, middle of chain)  (cytoplasm)
   Genes: HMPREF1212_RS10760 or HMPREF1212_RS18395

10. murein D,D-endopeptidase (murein4px4p) (periplasm) (MDDEP1)
   H2O + two disacharide linked murein units, tetrapeptide corsslinked tetrapeptide (A2pm->D-ala) (middle of chain) <-> two linked disacharide tetrapeptide murein units (uncrosslinked, middle of chain)  (cytoplasm)
   Genes: HMPREF1212_RS18395 or HMPREF1212_RS10760

11. murein D,D-endopeptidase (murein4px4px4p) (periplasm) (MDDEP4)
   H2O + three disacharide linked murein units (tetrapeptide crosslinked tetrapeptide (A2pm->D-ala) & tetrapeptide corsslinked tetrapepti... <Preview truncated at 128 characters> <-> three disacharide linked murein units (tetrapeptide crosslinked tetrapeptide (A2pm->D-ala), one uncrosslinked tetrapaptide) (mid... <Preview truncated at 128 characters>  (cytoplasm)
   Genes: HMPREF1212_RS10760 or HMPREF1212_RS18395

12. phosphoglucosamine mutase (PGAMT), EC 5.4.2.10
   D-Glucosamine 1-phosphate <-> D-Glucosamine 6-phosphate  (cytoplasm)
   Genes: HMPREF1212_RS06875

13. DTDP-4-Dehydrorhamnose 3, 5-Epimerase (TDPDRE), EC 5.1.3.13
   dTDP-4-dehydro-6-deoxy-alpha-D-glucose(2-) -> dTDP-4-dehydro-6-deoxy-L-mannose(2-)  (cytoplasm)
   Genes: HMPREF1212_RS07395

14. dTDP-6-deoxy-L-mannose:NADP+ 4-oxidoreductase (TDPDRR2)
   GDP-L-rhamnose + NADP+ <-> GDP-4-oxo-L-rhamnose + H+ + NADPH  (cytoplasm)
   Genes: HMPREF1212_RS17630 or HMPREF1212_RS19360

15. myristoyl-lipoteichoic acid synthesis (n=24), linked, N-acetylglucosamine substituted (TECA5S140), EC 2.7.8.-
   Myristoyllipoteichoic acid (n=24), linked, unsubstituted + 24 UDP-N-acetyl-alpha-D-glucosamine(2-) <-> 24 H+ + Myristoyllipoteichoic acid (n=24), linked, N-acetyl-D-glucosamine + 24 UDP  (cytoplasm)
   Genes: HMPREF1212_RS10475 or HMPREF1212_RS14730 or HMPREF1212_RS05090 or HMPREF1212_RS08270

16. palmitoyl-lipoteichoic acid synthesis (n=24), linked, N-acetylglucosamine substituted (TECA5S160), EC 2.7.8.-
   Palmitoyllipoteichoic acid (n=24), linked, unsubstituted + 24 UDP-N-acetyl-alpha-D-glucosamine(2-) <-> 24 H+ + Palmitoyllipoteichoic acid (n=24), linked, N-acetyl-D-glucosamine + 24 UDP  (cytoplasm)
   Genes: HMPREF1212_RS10475 or HMPREF1212_RS14730 or HMPREF1212_RS05090 or HMPREF1212_RS08270

17. stearoyl-lipoteichoic acid synthesis (n=24), linked, N-acetylglucosamine substituted (TECA5S180), EC 2.7.8.-
   Stearoyllipoteichoic acid (n=24), linked, unsubstituted + 24 UDP-N-acetyl-alpha-D-glucosamine(2-) <-> 24 H+ + Stearoyllipoteichoic acid (n=24), linked, N-acetyl-D-glucosamine + 24 UDP  (cytoplasm)
   Genes: HMPREF1212_RS08270 or HMPREF1212_RS05090 or HMPREF1212_RS14730 or HMPREF1212_RS10475

18. anteisopentadecanoyl-lipoteichoic acid synthesis (n=24), linked, N-acetylglucosamine substituted (TECA5SAI15), EC 2.7.8.-
   Anteisopentadecanoyllipoteichoic acid (n=24), linked, unsubstituted + 24 UDP-N-acetyl-alpha-D-glucosamine(2-) <-> Anteisopentadecanoyllipoteichoic acid (n=24), linked, N-acetyl-D-glucosamine + 24 H+ + 24 UDP  (cytoplasm)
   Genes: HMPREF1212_RS08270 or HMPREF1212_RS05090 or HMPREF1212_RS14730 or HMPREF1212_RS10475

19. isotetradecanoyl-lipoteichoic acid synthesis (n=24), linked, N-acetylglucosamine substituted (TECA5SI14), EC 2.7.8.-
   Isotetradecanoyllipoteichoic acid (n=24), linked, unsubstituted + 24 UDP-N-acetyl-alpha-D-glucosamine(2-) <-> 24 H+ + Isotetradecanoyllipoteichoic acid (n=24), linked, N-acetyl-D-glucosamine + 24 UDP  (cytoplasm)
   Genes: HMPREF1212_RS05090 or HMPREF1212_RS10475 or HMPREF1212_RS14730 or HMPREF1212_RS08270

20. isopentadecanoyl-lipoteichoic acid synthesis (n=24), linked, N-acetylglucosamine substituted (TECA5SI15), EC 2.7.8.-
   Isopentadecanoyllipoteichoic acid (n=24), linked, unsubstituted + 24 UDP-N-acetyl-alpha-D-glucosamine(2-) <-> 24 H+ + Isopentadecanoyllipoteichoic acid (n=24), linked, N-acetyl-D-glucosamine + 24 UDP  (cytoplasm)
   Genes: HMPREF1212_RS08270 or HMPREF1212_RS05090 or HMPREF1212_RS14730 or HMPREF1212_RS10475

21. isohexadecanoyl-lipoteichoic acid synthesis (n=24), linked, N-acetylglucosamine substituted (TECA5SI16), EC 2.7.8.-
   Isohexadecanoyllipoteichoic acid (n=24), linked, unsubstituted + 24 UDP-N-acetyl-alpha-D-glucosamine(2-) <-> 24 H+ + Isohexadecanoyllipoteichoic acid (n=24), linked, N-acetyl-D-glucosamine + 24 UDP  (cytoplasm)
   Genes: HMPREF1212_RS08270 or HMPREF1212_RS10475 or HMPREF1212_RS14730 or HMPREF1212_RS05090

22. teichuronic acid n=45 unlinked GalNAc-GlcA repeated (TEICH45)
   45 UDP-N-acetyl-D-galactosamine(2-) + 45 UDP-D-glucuronate <-> 45 H+ + teichuronic acid (GlcA + GalNac, 45 repeating unit) + 45 UDP + 45 UMP  (cytoplasm)
   Genes: HMPREF1212_RS12090

23. UDP-N-acetylmuramoyl-L-alanyl-D-glutamyl-L-lysine:alanyl-D-alanine (UAAGLAA)
   D-Alanyl-D-alanine + ATP + UDP-N-acetylmuramoyl-L-alanyl-gamma-D-glutamyl-L-lysine <-> ADP + H+ + phosphate + UDP-N-acetylmuramoyl-L-alanyl-gamma-D-glutamyl-L-lysyl-D-alanyl-D-alanine  (cytoplasm)
   Genes: HMPREF1212_RS18875 or HMPREF1212_RS19190

24. phospho-N-acetylmuramoyl-pentapeptide-transferase (gamma-glutamate) (PAPPT2), EC 2.7.8.13
   UDP-N-acetylmuramoyl-L-alanyl-gamma-D-glutamyl-L-lysyl-D-alanyl-D-alanine + Undecaprenyl phosphate -> Undecaprenyl-diphospho-N-acetylmuramoyl-L-alanyl-gamma-D-glutamyl-L-lysyl-D-alanyl-D-alanine + UMP  (cytoplasm)
   Genes: HMPREF1212_RS18800

25. UDP-N-acetylglucosamine-N-acetylmuramyl-(pentapeptide)pyrophosphoryl-undecaprenol N-acetylglucosamine transferase (UAGPT2), EC 2.4.1.227
   Undecaprenyl-diphospho-N-acetylmuramoyl-L-alanyl-gamma-D-glutamyl-L-lysyl-D-alanyl-D-alanine + UDP-N-acetyl-alpha-D-glucosamine(2-) -> H+ + Undecaprenyl-diphospho-N-acetylmuramoyl-(N-acetylglucosamine)-L-alanyl-gamma-D-glutamyl-L-lysyl-D-alanyl-D-alanine + UDP  (cytoplasm)
   Genes: HMPREF1212_RS18785

26. glutamine synthetase (uaaGgla) (GLNSP2), EC 6.3.1.2
   ATP + Ammonium + Undecaprenyl-diphospho-N-acetylmuramoyl-(N-acetylglucosamine)-L-alanyl-gamma-D-glutamyl-L-lysyl-D-alanyl-D-alanine -> ADP + H+ + phosphate + Undecaprenyl-diphospho-N-acetylmuramoyl-(N-acetylglucosamine)-L-alanyl-D-isoglutaminyl-L-lysyl-D-alanyl-D-alanine  (cytoplasm)
   Genes: HMPREF1212_RS05375

27. UDP-N-acetylenolpyruvoylglucosamine reductase (UAPGR), EC 1.1.1.158
   H+ + NADPH + UDP-N-acetyl-3-O-(1-carboxyvinyl)-D-glucosamine -> NADP+ + UDP-N-acetylmuramate  (cytoplasm)
   Genes: HMPREF1212_RS14895

28. UDP-N-acetylmuramoyl-L-alanine synthetase (UAMAS), EC 6.3.2.8
   L-alanine + ATP + UDP-N-acetylmuramate -> ADP + H+ + phosphate + UDP-N-acetylmuramoyl-L-alanine  (cytoplasm)
   Genes: HMPREF1212_RS18780

29. UDP-N-acetylmuramoyl-L-alanyl-D-glutamate synthetase (UAMAGS), EC 6.3.2.9
   ATP + D-Glutamate + UDP-N-acetylmuramoyl-L-alanine -> ADP + H+ + phosphate + UDP-N-acetylmuramoyl-L-alanyl-D-glutamate  (cytoplasm)
   Genes: HMPREF1212_RS18795

30. UDP-N-acetylmuramoyl-L-alanyl-D-glutamyl-meso-2,6-diaminopimelate synthetase (UAAGDS), EC 6.3.2.13
   meso-2,6-Diaminoheptanedioate + ATP + UDP-N-acetylmuramoyl-L-alanyl-D-glutamate -> ADP + H+ + phosphate + UDP-N-acetylmuramoyl-L-alanyl-D-gamma-glutamyl-meso-2,6-diaminopimelate  (cytoplasm)
   Genes: HMPREF1212_RS18805

31. UDP-N-acetylmuramoyl-L-alanyl-D-glutamyl-meso-2,6-diaminopimeloyl-D-alanyl-D-alanine synthetase (UGMDDS), EC 6.3.2.15
   D-Alanyl-D-alanine + ATP + UDP-N-acetylmuramoyl-L-alanyl-D-gamma-glutamyl-meso-2,6-diaminopimelate -> ADP + H+ + phosphate + UDP-N-acetylmuramoyl-L-alanyl-D-glutamyl-meso-2,6-diaminopimeloyl-D-alanyl-D-alanine  (cytoplasm)
   Genes: HMPREF1212_RS19190 or HMPREF1212_RS18875

32. phospho-N-acetylmuramoyl-pentapeptide-transferase (meso-2,6-diaminopimelate) (PAPPT3), EC 2.7.8.13
   Undecaprenyl phosphate + UDP-N-acetylmuramoyl-L-alanyl-D-glutamyl-meso-2,6-diaminopimeloyl-D-alanyl-D-alanine -> Undecaprenyl-diphospho-N-acetylmuramoyl-L-alanyl-D-glutamyl-meso-2,6-diaminopimeloyl-D-alanyl-D-alanine + UMP  (cytoplasm)
   Genes: HMPREF1212_RS18800

33. UDP-N-acetylglucosamine-N-acetylmuramyl-(pentapeptide)pyrophosphoryl-undecaprenol N-acetylglucosamine transferase (UAGPT3), EC 2.4.1.227
   UDP-N-acetyl-alpha-D-glucosamine(2-) + Undecaprenyl-diphospho-N-acetylmuramoyl-L-alanyl-D-glutamyl-meso-2,6-diaminopimeloyl-D-alanyl-D-alanine -> H+ + Undecaprenyl-diphospho-N-acetylmuramoyl-(N-acetylglucosamine)-L-ala-D-glu-meso-2,6-diaminopimeloyl-D-ala-D-ala + UDP  (cytoplasm)
   Genes: HMPREF1212_RS18785

34. glutamine synthetase (uaagmda) (GLNSP3), EC 6.3.1.2
   ATP + Ammonium + Undecaprenyl-diphospho-N-acetylmuramoyl-(N-acetylglucosamine)-L-ala-D-glu-meso-2,6-diaminopimeloyl-D-ala-D-ala -> ADP + H+ + phosphate + Undecaprenyl-diphospho-N-acetylmuramoyl-(N-acetylglucosamine)-L-alanyl-D-glutaminyl-meso-2,6-diaminopimeloyl-D-alanyl-D-alanine  (cytoplasm)
   Genes: HMPREF1212_RS05375

35. Peptidoglycan subunit synthesis (PEPGLY)
   Peptidoglycan polymer (n-1 subunits) + H+ + Undecaprenyl-diphospho-N-acetylmuramoyl-(N-acetylglucosamine)-L-ala-D-glu-meso-2,6-diaminopimeloyl-D-ala-D-ala -> Peptidoglycan polymer (n subunits) + CO2 + Undecaprenyl diphosphate  (cytoplasm)
   Genes: HMPREF1212_RS13300

36. undecaprenyl-diphosphatase (UDCPDP), EC 3.6.1.27
   H2O + Undecaprenyl diphosphate -> H+ + phosphate + Undecaprenyl phosphate  (cytoplasm)
   Genes: HMPREF1212_RS24050

37. UDP-N-acetylglucosamine:undecaprenylphosphate N-acetylglucosamine -1-phosphate transferase (ACGAMT), EC 2.7.8.33
   UDP-N-acetyl-alpha-D-glucosamine(2-) + Undecaprenyl phosphate -> UMP + Undecaprenyl diphospho N-acetyl-glucosamine  (cytoplasm)
   Genes: HMPREF1212_RS08270 or HMPREF1212_RS14730 or HMPREF1212_RS10475 or HMPREF1212_RS05090

38. UDP-N-acetyl-D-mannosaminuronic acid transferase (ACMAMUT), EC 2.4.1.180
   UDP-N-acetyl-D-mannosaminouronate + Undecaprenyl diphospho N-acetyl-glucosamine -> H+ + UDP + Undecaprenyl-diphospho-N-acetylglucosamine-N-acetylmannosaminuronate  (cytoplasm)
   Genes: HMPREF1212_RS05050

39. URFGTT, EC 2.1.1.-
   2-Octaprenyl-6-methoxy-1,4-benzoquinone + S-Adenosyl-L-methionine -> 2-Octaprenyl-3-methyl-6-methoxy-1,4-benzoquinone + S-Adenosyl-L-homocysteine + H+  (cytoplasm)
   Genes: HMPREF1212_RS16850